One subsystem of AGORA2 Klebsiella pneumoniae PR04, a genome-scale metabolic model of Klebsiella pneumoniae PR04, version 2.01: 7 reactions and 3 genes.
Reactions are grouped by the subsystem they have in other AGORA2 strains.

1. 2-fluorobenzoate,NADH:oxygen oxidoreductase (1,2-hydroxylating)
   2-Fluorobenzoate + H+ + NADH + O2 -> 2-Fluorocyclohexadiene-cis,cis-1,2-diol-1-carboxylate + NAD+  (cytoplasm)
   Genes: WP_004151769.1

2. 2-fluorobenzoate,NADH:oxygen oxidoreductase (1,2-hydroxylating)
   2-Fluorobenzoate + H+ + NADH + O2 -> 6-Fluorocyclohexadiene-cis,cis-1,2-diol-1-carboxylate + NAD+  (cytoplasm)
   Genes: WP_004151769.1

3. 3-fluorobenzoate,NADH:oxygen oxidoreductase (1,2-hydroxylating)
   3-Fluorobenzoate + H+ + NADH + O2 -> 3-Fluorocyclohexadiene-cis,cis-1,2-diol-1-carboxylate + NAD+  (cytoplasm)
   Genes: WP_004151769.1

4. 3-fluorobenzoate,NADH:oxygen oxidoreductase (1,2-hydroxylating)
   3-Fluorobenzoate + H+ + NADH + O2 -> 5-Fluorocyclohexadiene-cis,cis-1,2-diol-1-carboxylate + NAD+  (cytoplasm)
   Genes: WP_004151769.1

5. 3-fluorocatechol:oxygen 1,2-oxidoreductase
   3-Fluorocatechol + O2 <-> 2-Fluoro-cis,cis-muconate + 2 H+  (cytoplasm)
   Genes: G421_RS22730 or WP_023280147.1

6. 4-fluorobenzoate,NADH:oxygen oxidoreductase (1,2-hydroxylating)
   4-Fluorobenzoate + H+ + NADH + O2 -> 4-Fluorocyclohexadiene-cis,cis-1,2-diol-1-carboxylate + NAD+  (cytoplasm)
   Genes: WP_004151769.1

7. 4-fluorocatechol:oxygen 1,2-oxidoreductase
   4-Fluorocatechol + O2 <-> 3-Fluoro-cis,cis-muconate + 2 H+  (cytoplasm)
   Genes: WP_023280147.1 or G421_RS22730

Subsystem: Fluorobenzoate degradation